De Novo Triacylglycerol Biosynthesis TG(i-22:0/21:0/20:0) (SMP0148941)

Organism: Mus musculus
Category: Metabolite Pathway / Metabolic

Description:
A triglyceride (TG, triacylglycerol, TAG, or triacylglyceride) is an ester derived from glycerol and three fatty acids. Triglycerides are the main constituents of body fat in humans and other animals, as well as vegetable fat. They are also present in the blood to enable the bidirectional transference of adipose fat and blood glucose from the liver, and are a major component of human skin oils. (Wikipedia) De novo biosynthesis of triglycerides is also known as the phosphatidic acid pathway, and it is mainly associated with the liver and adipose tissue. All membrane-localized enzymes are coloured dark green in the image. First, dihydroxyacetone phosphate (or glycerone phosphate) from glycolysis is used by the cytosolic enzyme glycerol-3-phosphate dehydrogenase [NAD(+)] to synthesize sn-glycerol 3-phosphate. Second, the mitochondrial outer membrane enzyme glycerol-3-phosphate acyltransferase esterifies an acyl-group to the sn-1 position of sn-glycerol 3-phosphate to form 1-acyl-sn-glycerol 3-phosphate (lysophosphatidic acid or LPA). The next three steps are localized to the endoplasmic reticulum membrane. The enzyme 1-acyl-sn-glycerol-3-phosphate acyltransferase converts LPA into phosphatidic acid (1,2-diacyl-sn-glycerol 3-phosphate) by esterifying an acyl-group to the sn-2 position of the glycerol backbone. Next, magnesium-dependent phosphatidate phosphatase catalyzes the conversion of phosphatidic acid into diacylglycerol. Last, the enzyme diacylglycerol O-acyltransferase synthesizes triacylglycerol from diacylglycerol and a fatty acyl-CoA.

Reactions among these elements:
1. Dihydroxyacetone phosphate + NADH => Glycerol 3-phosphate + NAD; catalysed by Glycerol-3-phosphate dehydrogenase [NAD(+)], cytoplasmic (Gpd1)
2. Isodocosanoyl-CoA + Glycerol 3-phosphate => Coenzyme A + LysoPA(i-22:0/0:0); catalysed by Glycerol-3-phosphate acyltransferase (Gpam)
3. LysoPA(i-22:0/0:0) + Heneicosanoyl-CoA => Coenzyme A + PA(i-22:0/21:0); catalysed by 1-Acyl-sn-glycerol-3-phosphate acyltransferase
4. PA(i-22:0/21:0) + Water => DG(i-22:0/21:0/0:0) + Phosphate; catalysed by Phosphatidate phosphatase
5. DG(i-22:0/21:0/0:0) + Eicosanoyl-CoA => TG(i-22:0/21:0/20:0) + Coenzyme A; catalysed by Diacylglycerol O-acyltransferase

Proteins:
Glycerol-3-phosphate dehydrogenase [NAD(+)], cytoplasmic (Gpd1, P13707)

Metabolites:
Coenzyme A; DG(i-22:0/21:0/0:0); Dihydroxyacetone phosphate; Eicosanoyl-CoA; Glycerol 3-phosphate; Heneicosanoyl-CoA; Hydrogen Ion; Isodocosanoyl-CoA; LysoPA(i-22:0/0:0); NAD; NADH; PA(i-22:0/21:0); Phosphate; TG(i-22:0/21:0/20:0); Water

References:
PMID 3027100, PMID 3755721, PMID 3015943, PMID 1721057, PMID 16682971, PMID 16141072, PMID 9299423, PMID 14656967, PMID 15367102, PMID 11792863, PMID 11138012, PMID 9789033